AGORA2 Streptococcus mutans TCI 196: Tyrosine metabolism
Organism: Streptococcus mutans TCI 196
5 reactions and 14 genes.

1. 3, 4-Dihydroxyphenylethyleneglycol:NAD+ Oxidoreductase (34DHOXPEGOX), EC 1.1.1.1
   3,4-Dihydroxymandelaldehyde + proton + Nicotinamide adenine dinucleotide - reduced ⇌ 3,4-Dihydroxyphenylethyleneglycol + Nicotinamide adenine dinucleotide  (cytosol)
   Genes: K9M_RS0100660 or K9M_RS0108280

2. prephenate dehydrogenase (PPND), EC 1.3.1.12
   Nicotinamide adenine dinucleotide + Prephenate → 3-(4-hydroxyphenyl)pyruvate + Carbon dioxide + Nicotinamide adenine dinucleotide - reduced  (cytosol)
   Genes: K9M_RS0103470 or WP_002261935.1

3. Tyrosine Transaminase (TYRTA), EC 2.6.1.1, 2.6.1.5, 2.6.1.57, 2.6.1.9
   2-Oxoglutarate + L-tyrosine ⇌ 3-(4-hydroxyphenyl)pyruvate + L-glutamate  (cytosol)
   Genes: (K9M_RS0105865 or K9M_RS0103610 or WP_002310343.1 or K9M_RS0102820) or K9M_RS0100140 or ((K9M_RS0105675 or WP_002263171.1) and unknown gene)

4. PrephenateNADP+ oxidoreductase(decarboxylating) (PPND2), EC 1.3.1.13
   Nicotinamide adenine dinucleotide phosphate + Prephenate → 3-(4-hydroxyphenyl)pyruvate + Carbon dioxide + Nicotinamide adenine dinucleotide phosphate - reduced  (cytosol)
   Genes: WP_002261935.1 or K9M_RS0103470

5. ATP:[protein]-L-tyrosine O-phosphotransferase (receptor-type) (PTPT)
   ATP + proton + Protein tyrosine ⇌ Protein Tyrosine Phosphate + ADP  (cytosol)
   Genes: WP_002268550.1 or K9M_RS0100230 or WP_019313608.1

Genes: K9M_RS0100660, K9M_RS0108280, K9M_RS0103470, WP_002261935.1, WP_002268550.1, K9M_RS0100230, WP_019313608.1, K9M_RS0105865, K9M_RS0103610, WP_002310343.1, K9M_RS0102820, K9M_RS0100140, K9M_RS0105675, WP_002263171.1